Cardiolipin Biosynthesis CL(16:1(9Z)/22:5(7Z,10Z,13Z,16Z,19Z)/18:1(11Z)/16:1(9Z)) (SMP0093324, PW094345)

Organism: Rattus norvegicus
Category: Metabolic

Description
Cardiolipin (CL) is an important component of the inner mitochondrial membrane where it constitutes about 20% of the total lipid composition. It is essential for the optimal function of numerous enzymes that are involved in mitochondrial energy metabolism (Wikipedia). Cardiolipin biosynthesis occurs mainly in the mitochondria, but there also exists an alternative synthesis route for CDP-diacylglycerol that takes place in the endoplasmic reticulum. This second route may supplement this pathway. All membrane-localized enzymes are coloured dark green in the image. First, dihydroxyacetone phosphate (or glycerone phosphate) from glycolysis is used by the cytosolic enzyme glycerol-3-phosphate dehydrogenase [NAD(+)] to synthesize sn-glycerol 3-phosphate. Second, the mitochondrial outer membrane enzyme glycerol-3-phosphate acyltransferase esterifies an acyl-group to the sn-1 position of sn-glycerol 3-phosphate to form 1-acyl-sn-glycerol 3-phosphate (lysophosphatidic acid or LPA). Third, the enzyme 1-acyl-sn-glycerol-3-phosphate acyltransferase converts LPA into phosphatidic acid (PA or 1,2-diacyl-sn-glycerol 3-phosphate) by esterifying an acyl-group to the sn-2 position of the glycerol backbone. PA is then transferred to the inner mitochondrial membrane to continue cardiolipin synthesis. Fourth, magnesium-dependent phosphatidate cytidylyltransferase catalyzes the conversion of PA into CDP-diacylglycerol. Fifth, CDP-diacylglycerol--glycerol-3-phosphate 3-phosphatidyltransferase synthesizes phosphatidylglycerophosphate (PGP). Sixth, phosphatidylglycerophosphatase and protein-tyrosine phosphatase dephosphorylates PGP to form phosphatidylglycerol (PG). Last, cardiolipin synthase catalyzes the synthesis of cardiolipin by transferring a phosphatidyl group from a second CDP-diacylglycerol to PG. It requires a divalent metal cation cofactor.

Reactions
1. NADH + Dihydroxyacetone phosphate + Hydrogen Ion => NAD + Glycerol 3-phosphate; catalysed by Glycerol-3-phosphate dehydrogenase [NAD(+)], cytoplasmic (Gpd1l)
2. Palmitoleyl-CoA + Glycerol 3-phosphate => Coenzyme A + LPA(16:1(9Z)/0:0); catalysed by Glycerol-3-phosphate acyltransferase 2, mitochondrial (Gpat2)
3. Clupanodonoyl-CoA + LPA(16:1(9Z)/0:0) => Coenzyme A + PA(16:1(9Z)/22:5(7Z,10Z,13Z,16Z,19Z)); catalysed by 1-acylglycerol-3-phosphate O-acyltransferase 1
4. Transport: PA(16:1(9Z)/22:5(7Z,10Z,13Z,16Z,19Z)) [Mitochondrial Outer Membrane] => PA(16:1(9Z)/22:5(7Z,10Z,13Z,16Z,19Z)) [Mitochondrial Inner Membrane]
5. PA(16:1(9Z)/22:5(7Z,10Z,13Z,16Z,19Z)) + Cytidine triphosphate => Pyrophosphate + CDP-DG(16:1(9Z)/22:5(7Z,10Z,13Z,16Z,19Z)); catalysed by Phosphatidate cytidylyltransferase (Cds2); EC 2.7.7.41
6. Glycerol 3-phosphate + CDP-DG(16:1(9Z)/22:5(7Z,10Z,13Z,16Z,19Z)) => Cytidine monophosphate + PGP(16:1(9Z)/22:5(7Z,10Z,13Z,16Z,19Z)); catalysed by CDP-diacylglycerol--glycerol-3-phosphate 3-phosphatidyltransferase (Pgs1); EC 2.7.8.5
7. PGP(16:1(9Z)/22:5(7Z,10Z,13Z,16Z,19Z)) + Water => PG(16:1(9Z)/22:5(7Z,10Z,13Z,16Z,19Z)) + Phosphate; catalysed by Phosphatidylglycerophosphatase and protein-tyrosine phosphatase 1 (Ptpmt1)
8. CDP-DG(18:1(11Z)/16:1(9Z)) + PG(16:1(9Z)/22:5(7Z,10Z,13Z,16Z,19Z)) => Cytidine monophosphate + CL(16:1(9Z)/22:5(7Z,10Z,13Z,16Z,19Z)/18:1(11Z)/16:1(9Z)); catalysed by Cardiolipin synthase (CMP-forming) (Crls1)

Linked pathways
Glycolysis via Dihydroxyacetone phosphate

Proteins
Phosphatidate cytidylyltransferase (Cds2, G3V8W2); Phosphatidylglycerophosphatase and protein-tyrosine phosphatase 1 (Ptpmt1, G3V7B6); CDP-diacylglycerol--glycerol-3-phosphate 3-phosphatidyltransferase (Pgs1, D4A5W8); Cardiolipin synthase (CMP-forming) (Crls1, Q5U2V5); Glycerol-3-phosphate dehydrogenase [NAD(+)] (Gpd1l, D3ZAP9); Glycerol-3-phosphate acyltransferase 2, mitochondrial (Gpat2, D3ZI76); 1-acylglycerol-3-phosphate O-acyltransferase 1

Metabolites
CDP-DG(16:1(9Z)/22:5(7Z,10Z,13Z,16Z,19Z)); CDP-DG(18:1(11Z)/16:1(9Z)); CL(16:1(9Z)/22:5(7Z,10Z,13Z,16Z,19Z)/18:1(11Z)/16:1(9Z)); Clupanodonoyl-CoA; Coenzyme A; Cytidine monophosphate; Cytidine triphosphate; Dihydroxyacetone phosphate; Glycerol 3-phosphate; Hydrogen Ion; LPA(16:1(9Z)/0:0); NAD; NADH; PA(16:1(9Z)/22:5(7Z,10Z,13Z,16Z,19Z)); PG(16:1(9Z)/22:5(7Z,10Z,13Z,16Z,19Z)); PGP(16:1(9Z)/22:5(7Z,10Z,13Z,16Z,19Z)); Palmitoleyl-CoA; Phosphate; Pyrophosphate; Water